One subsystem of KBase model GCF_001277995.1, a genome-scale metabolic model of Corynebacterium deserti GIMN1.010: 4 reactions and 6 genes.
The model file names no subsystems; reactions are grouped by the subsystem or pathway that their identifiers have in BiGG, VMH, KEGG or MetaCyc, so a group may be only a fragment of its pathway.

reaction | equation | compartment | EC | gene rule | PMID
ATP:D-fructose-1-phosphate 6-phosphotransferase | ATP + D-fructose-1-phosphate <-> ADP + H+ + D-fructose-1,6-bisphosphate | cytosol | 2.7.1.56 | CDES_RS08325 and CDES_RS08310 | -
D-Fructose 1-phosphate D-glyceraldehyde-3-phosphate-lyase | D-fructose-1-phosphate <-> Glycerone-phosphate + D-Glyceraldehyde | cytosol | 4.1.2.13 | CDES_RS11990 | -
D-Mannitol:NAD+ 2-oxidoreductase | NAD + D-Mannitol <-> NADH + H+ + D-Fructose | cytosol | 1.1.1.11, 1.1.1.124, 1.1.1.138 | CDES_RS00695 | -
D-Mannose 6-phosphate 1,6-phosphomutase | D-mannose-6-phosphate <-> D-Mannose1-phosphate | cytosol | 5.4.2.8 | CDES_RS03380 and CDES_RS03630 | -

Genes: CDES_RS08325, CDES_RS08310, CDES_RS11990, CDES_RS00695, CDES_RS03380, CDES_RS03630

Subsystem: Fructose and mannose metabolism